model_modified (SysBioChalmers/EnzymeConstrained_humanModels): Eicosanoid metabolism
Organism: Homo sapiens
15 reactions and 16 genes.

reaction | equation | compartment | EC | gene rule | PMID
HMR_8546 | (13E)-11alpha-hydroxy-9,15-dioxoprost-13-enoate + H+ + NADPH ⇌ NADP+ + prostaglandin E1 | cytosol | - | DHRS4 or CBR3 | -
HMR_8548 | H2O + leukotriene C4 ⇌ glutamate + LTD4 | endoplasmic reticulum | 2.3.2.2 | GGT1 or GGT7 | -
HMR_8552 | H2O + LTD4 ⇌ glycine + leukotriene E4 | cytosol | - | - | -
HMR_8560 | prostaglandin E2 ⇌ prostaglandin H2 | endoplasmic reticulum | 5.3.99.3 | PTGES3 or PTGES2 | -
RE3335M: Long-Chain-Fatty-Acid- Coenzyme A Ligase | 6,7-dihydro-5-oxo-12-epi-LTB4 + ATP + CoA ⇌ 5-oxo-12(R)-hydroxy-eicosa-(8E,10E,14Z)-trienoyl-CoA + AMP + PPi | mitochondria | 6.2.1.3 | ACSL4 or ACSL3 or ACSL1 or ACSL5 | 9784915
RE3335R: Long-Chain-Fatty-Acid- Coenzyme A Ligase | 6,7-dihydro-5-oxo-12-epi-LTB4 + ATP + CoA ⇌ 5-oxo-12(R)-hydroxy-eicosa-(8E,10E,14Z)-trienoyl-CoA + AMP + PPi | endoplasmic reticulum | 6.2.1.3 | ACSL4 or ACSL3 or SLC27A2 or ACSL1 or ACSL5 | 9784915
RE3335X: Long-Chain-Fatty-Acid- Coenzyme A Ligase | 6,7-dihydro-5-oxo-12-epi-LTB4 + ATP + CoA ⇌ 5-oxo-12(R)-hydroxy-eicosa-(8E,10E,14Z)-trienoyl-CoA + AMP + PPi | peroxisome | 6.2.1.3 | ACSL4 or ACSL3 or SLC27A2 or ACSL1 or ACSL5 | 9784915
RE3434C: Leukotriene-B4 20-Monooxygenase | 10,11-dihydro-12-epi-LTB4 + H+ + NADPH + O2 → 20-OH-10,11-dihydro-LTB4 + H2O + NADP+ | cytosol | 1.14.13.30 | - | 8244977, 9862787
RE3446M: Long-Chain-Fatty-Acid- Coenzyme A Ligase | 10,11-dihydro-12-epi-LTB4 + ATP + CoA ⇌ 10,11-dihydro-LTB4-CoA + AMP + PPi | mitochondria | 6.2.1.3 | ACSL4 or ACSL3 or ACSL1 or ACSL5 | 9784915
RE3446R: Long-Chain-Fatty-Acid- Coenzyme A Ligase | ATP + CoA + 10,11-dihydro-12-epi-LTB4 ⇌ 10,11-dihydro-LTB4-CoA + AMP + PPi | endoplasmic reticulum | 6.2.1.3 | ACSL4 or ACSL3 or SLC27A2 or ACSL1 or ACSL5 | 9784915
RE3446X: Long-Chain-Fatty-Acid- Coenzyme A Ligase | 10,11-dihydro-12-epi-LTB4 + ATP + CoA ⇌ 10,11-dihydro-LTB4-CoA + AMP + PPi | peroxisome | 6.2.1.3 | ACSL4 or ACSL3 or SLC27A2 or ACSL1 or ACSL5 | 9784915
RE3580X: Acyl Coenzyme A Oxidase | O2 + omega-COOH-dinor-LTE4-CoA → 18-COOH-(16E)-dinor-LTE5-CoA + H2O2 | peroxisome | 1.3.3.6 | ACAA1 or ACOX3 or ACOX1 or ACOX2 | 12054595
15KPROSTGF2c: Formation of 15-Keto-Prostaglandin F2A | NAD+ + prostaglandin F2alpha ⇌ H+ + NADH + 15-Keto-Prostaglandin F2A | cytosol | 1.1.1.141, 1.1.1.196 | HPGD | 21962087
TXB2c: Formation of Thromboxane B2 | H2O + thromboxane A2 ⇌ Thromboxane B2 | cytosol | - | - | 21962087
RE3477C1: NAD Dependent 11-Hydroxythromboxane B2 Dehydrogenase | NAD+ + Thromboxane B2 → 11-dehydro-thromboxane B2 + H+ + NADH | cytosol | - | - | -